One subsystem of AGORA2 Blautia nov ERR2230152, a genome-scale metabolic model of Blautia nov ERR2230152, version 2.01: 3 reactions and 1 gene.

reaction | equation | compartment | EC | gene rule | PMID
Myo-Inositol 1-Phosphatase | H2O + 1D-myo-inositol 1-phosphate(2-) => myo-inositol + phosphate | cytosol | 3.1.3.25 | ERR2230152.contigs.RAST.CDS.727 | -
Myo-Inositol 3-Phosphatase | H2O + 1D-myo-inositol 3-phosphate(2-) => myo-inositol + phosphate | cytosol | 3.1.3.25 | ERR2230152.contigs.RAST.CDS.727 | -
Myo-Inositol 4-Phosphatase | H2O + 1D-myo-inositol 4-phosphate(2-) => myo-inositol + phosphate | cytosol | 3.1.3.25 | ERR2230152.contigs.RAST.CDS.727 | -

Subsystem: Inositol phosphate metabolism